Pathway: Phenylalanine, tyrosine and tryptophan biosynthesis - Altererythrobacter sp. N1
KEGG pathway altn00400
Organism: Altererythrobacter sp. N1 (Prokaryotes > Bacteria > Alphaproteobacteria > Altererythrobacter)
The steps and any description are KEGG's general ones. This genome's genes are matched to them by orthology.
Only part of this genome's gene assignments is listed here.
Class: Metabolism > Amino acid metabolism

Shikimate pathway, phosphoenolpyruvate + erythrose-4P => chorismate (module M00022, complete in this genome)
(1) Phosphoenolpyruvate + D-Erythrose 4-phosphate => 2-Dehydro-3-deoxy-D-arabino-heptonate 7-phosphate. Reaction R01826.
(2) 2-Dehydro-3-deoxy-D-arabino-heptonate 7-phosphate => 3-Dehydroquinate. 2-Dehydro-3-deoxy-D-arabino-heptonate 7-phosphate <=> 3-Dehydroquinate + Orthophosphate (R03083, EC 4.2.3.4). Catalysed by 3-dehydroquinate synthase: aroB (LBX01_10740).
(3) 3-Dehydroquinate <=> 3-Dehydroshikimate. 3-Dehydroquinate <=> 3-Dehydroshikimate + H2O (R03084, EC 4.2.1.10). Catalysed by 3-dehydroquinate dehydratase II: aroQ (LBX01_07160).
(4) 3-Dehydroshikimate <=> Shikimate. Shikimate + NADP+ <=> 3-Dehydroshikimate + NADPH + H+ (R02413, EC 1.1.1.25). Catalysed by shikimate dehydrogenase: aroE (LBX01_03420).
(5) Shikimate => Shikimate 3-phosphate. Reaction R02412.
(6) Shikimate 3-phosphate <=> 5-O-(1-Carboxyvinyl)-3-phosphoshikimate. Phosphoenolpyruvate + Shikimate 3-phosphate <=> Orthophosphate + 5-O-(1-Carboxyvinyl)-3-phosphoshikimate (R03460, EC 2.5.1.19). Catalysed by 3-phosphoshikimate 1-carboxyvinyltransferase: aroA (LBX01_13095).
(7) 5-O-(1-Carboxyvinyl)-3-phosphoshikimate => Chorismate. 5-O-(1-Carboxyvinyl)-3-phosphoshikimate <=> Chorismate + Orthophosphate (R01714, EC 4.2.3.5). Catalysed by chorismate synthase: aroC (LBX01_16625).

Tryptophan biosynthesis, chorismate => tryptophan (module M00023, complete in this genome)
(1) Chorismate => Anthranilate. Chorismate + Ammonia <=> Anthranilate + Pyruvate + H2O (R00985, EC 4.1.3.27). Catalysed by anthranilate synthase component I: trpE (LBX01_12050); anthranilate synthase component II: LBX01_12035. Alternatively: Chorismate + L-Glutamine <=> Anthranilate + Pyruvate + L-Glutamate (R00986, EC 4.1.3.27). Catalysed by anthranilate synthase component I: trpE; anthranilate synthase component II: LBX01_12035.
(2) Anthranilate <=> N-(5-Phospho-D-ribosyl)anthranilate. Reaction R01073.
(3) N-(5-Phospho-D-ribosyl)anthranilate <=> 1-(2-Carboxyphenylamino)-1-deoxy-D-ribulose 5-phosphate. Reaction R03509.
(4) 1-(2-Carboxyphenylamino)-1-deoxy-D-ribulose 5-phosphate <=> Indoleglycerol phosphate. 1-(2-Carboxyphenylamino)-1-deoxy-D-ribulose 5-phosphate <=> Indoleglycerol phosphate + CO2 + H2O (R03508, EC 4.1.1.48). Catalysed by indole-3-glycerol phosphate synthase: trpC (LBX01_12025).
(5) Indoleglycerol phosphate <=> L-Tryptophan. L-Serine + Indoleglycerol phosphate <=> L-Tryptophan + D-Glyceraldehyde 3-phosphate + H2O (R02722, EC 4.2.1.20). Catalysed by tryptophan synthase alpha chain: trpA (LBX01_13225); tryptophan synthase beta chain: trpB (LBX01_13220).

Further reactions
* Phenylpyruvate <=> L-Phenylalanine. L-Phenylalanine + 2-Oxoglutarate <=> Phenylpyruvate + L-Glutamate (R00694, EC 2.6.1.57). Catalysed by aromatic-amino-acid transaminase: LBX01_00855.
* 3-(4-Hydroxyphenyl)pyruvate <=> L-Tyrosine. L-Tyrosine + 2-Oxoglutarate <=> 3-(4-Hydroxyphenyl)pyruvate + L-Glutamate (R00734, EC 2.6.1.57). Catalysed by aromatic-amino-acid transaminase: LBX01_00855.
* Prephenate => L-Arogenate. Oxaloacetate + L-Arogenate <=> L-Aspartate + Prephenate (R01731, EC 2.6.1.57). Catalysed by aromatic-amino-acid transaminase: LBX01_00855.
* Indoleglycerol phosphate <=> Indole. Indoleglycerol phosphate <=> Indole + D-Glyceraldehyde 3-phosphate (R02340, EC 4.2.1.20). Catalysed by tryptophan synthase alpha chain: trpA; tryptophan synthase beta chain: trpB.
* Indole => L-Tryptophan. L-Serine + Indole <=> L-Tryptophan + H2O (R00674, EC 4.2.1.20). Catalysed by tryptophan synthase alpha chain: trpA; tryptophan synthase beta chain: trpB.
* L-Phenylalanine => L-Tyrosine. Tetrahydrobiopterin + L-Phenylalanine + Oxygen <=> Dihydrobiopterin + L-Tyrosine + H2O (R01795, EC 1.14.16.1). Catalysed by phenylalanine-4-hydroxylase: phhA (LBX01_02680).

Modules complete in this genome
* Shikimate pathway, phosphoenolpyruvate + erythrose-4P => chorismate (M00022)
* Tryptophan biosynthesis, chorismate => tryptophan (M00023)
* Phenylalanine biosynthesis, chorismate => phenylpyruvate => phenylalanine (M00024)
